One subsystem of pso_input (HerbertYao/algal-pcFBA), a genome-scale metabolic model of Chlamydomonas reinhardtii: 13 reactions and 18 genes.

1. Se-Adenosylselenohomocysteine hydrolase, EC 3.3.1.1
   H2O [cytosol] + Se-Adenosylselenohomocysteine [cytosol] + 4.2735 enzyme_SEAHCYSHYD <=> Adenosine [cytosol] + H+ [cytosol] + Selenohomocysteine [cytosol] + 4.2735 enzyme_SEAHCYSHYD_rev
   Genes: Cre03.g204250.t1.2

2. Selenite:ferredoxin oxidoreductase, cytosol, EC 1.8.7.1
   6 Reduced ferredoxin [cytosol] + Selenite [cytosol] + 4.2735 enzyme_SELTORc => 6 Oxidized ferredoxin [cytosol] + 6 H+ [cytosol] + 3 H2O [cytosol] + Selenide [cytosol] + 4.2735 enzyme_SELTORc_rev
   Genes: Cre08.g365692.t1.1 and (Cre01.g006100.t1.2 or Cre12.g487900.t1.2 or Cre06.g291650.t1.2)

3. O3-Acetyl-L-serine acetate-lyase (adding hydrogen sulfide), cytosol, EC 2.5.1.47
   O-Acetyl-L-serine [cytosol] + Selenide [cytosol] + 4.2735 enzyme_ACSERL <=> Acetate [cytosol] + 2 H+ [cytosol] + Selenocysteine [cytosol] + 4.2735 enzyme_ACSERL_rev
   Genes: Cre16.g664250.t1.2 or Cre16.g685550.t1.2 or Cre03.g172850.t1.2 or Cre08.g367600.t1.2

4. O-Acetylhomoserine succinate-lyase (adding cysteine), cytosol, EC 2.5.1.48
   O-Acetyl-L-homoserine [cytosol] + Selenocysteine [cytosol] + 4.2735 enzyme_ACHMSSELCYSL => Acetate [cytosol] + Selenocystathionine [cytosol] + 4.2735 enzyme_ACHMSSELCYSL_rev
   Genes: Cre03.g144627.t1.1

5. Selenocystathionine L-homocysteine-lyase (deaminating), cytosol, EC 4.4.1.8
   H2O [cytosol] + Selenocystathionine [cytosol] + 4.2735 enzyme_SELCYSTL => H+ [cytosol] + Ammonium [cytosol] + Pyruvate [cytosol] + Selenohomocysteine [cytosol] + 4.2735 enzyme_SELCYSTL_rev
   Genes: Cre16.g669550.t1.2

6. O-Phosphorylhomoserine succinate-lyase (adding cysteine), cytosol, EC 2.5.1
   H+ [cytosol] + O-Phospho-L-homoserine [cytosol] + Selenocysteine [cytosol] + 4.2735 enzyme_PHOMSELCYSL => Phosphate [cytosol] + Selenocystathionine [cytosol] + 4.2735 enzyme_PHOMSELCYSL_rev
   Genes: Cre03.g144627.t1.1

7. Selenocysteine reductase
   H+ [cytosol] + Pyridoxine phosphate [cytosol] + Selenocysteine [cytosol] + 4.2735 enzyme_SELCYSLY2 => L-Alanine [cytosol] + Pyridoxal phosphate [cytosol] + Selenide [cytosol] + 4.2735 enzyme_SELCYSLY2_rev
   Genes: Cre12.g525650.t1.2 or Cre07.g322000.t1.2

8. O-Succinyl-L-homoserine succinate-lyase (adding cysteine), cytosol, EC 2.5.1.48
   Selenocysteine [cytosol] + O-Succinyl-L-homoserine [cytosol] + 4.2735 enzyme_SUCHMSSELCYSL => Selenocystathionine [cytosol] + Succinate [cytosol] + 4.2735 enzyme_SUCHMSSELCYSL_rev
   Genes: Cre03.g144627.t1.1

9. Selenite:ferredoxin oxidoreductase, mitochondria, EC 1.8.7.1
   6 Reduced ferredoxin [mitochondria] + Selenite [mitochondria] + 4.2735 enzyme_SELTORm => 6 Oxidized ferredoxin [mitochondria] + 6 H+ [mitochondria] + 3 H2O [mitochondria] + Selenide [mitochondria] + 4.2735 enzyme_SELTORm_rev
   Genes: Cre08.g365692.t1.1 and Cre12.g559950.t1.2

10. O3-Acetyl-L-serine acetate-lyase (adding hydrogen sulfide), mitochondria, EC 2.5.1.47
   O-Acetyl-L-serine [mitochondria] + Selenide [mitochondria] + 4.2735 enzyme_ACSERLm <=> Acetate [mitochondria] + 2 H+ [mitochondria] + Selenocysteine [mitochondria] + 4.2735 enzyme_ACSERLm_rev
   Genes: Cre16.g685550.t1.2 or Cre03.g172850.t1.2 or Cre08.g367600.t1.2

11. selenide, water dikinase, EC 2.7.9.3
   ATP [mitochondria] + H2O [mitochondria] + Selenide [mitochondria] + 4.2735 enzyme_SLDK => AMP [mitochondria] + 2 H+ [mitochondria] + Phosphate [mitochondria] + Selenophosphate [mitochondria] + 4.2735 enzyme_SLDK_rev
   Genes: Cre13.g562501.t1.1

12. Selenocysteine synthase, EC 2.9.1.1
   Selenophosphate + L-Seryl-tRNA(Sec) => Phosphate + L-Selenocysteinyl-tRNA(Sec)  (mitochondria)

13. selenocysteine---tRNA ligase, EC 6.1.1.11
   ATP [mitochondria] + L-Serine [mitochondria] + tRNA(Sec) [mitochondria] + 4.2735 enzyme_SECYSTL => AMP [mitochondria] + H+ [mitochondria] + Diphosphate [mitochondria] + L-Seryl-tRNA(Sec) [mitochondria] + 4.2735 enzyme_SECYSTL_rev
   Genes: Cre02.g082877.t1.1 or Cre03.g189400.t1.2 or Cre02.g082825.t1.1

Subsystem: Selenoamino acid metabolism